One subsystem of Path2Models BMID000000140994, a genome-scale metabolic model of Streptococcus oralis (strain Uo5): 1 reaction and 1 gene.
The model assigns no subsystems; reactions are grouped by the KEGG pathway of their KEGG reaction, so a group may be only a fragment of its pathway. Arrows are two-way because the pipeline did not curate directions.

reaction | equation | compartment | EC | gene rule | PMID
delta2-isopentenyl-diphosphate:tRNA isopentenyltransferase | Dimethylallyl diphosphate + polynucleotide <=> diphosphate(3-) + tRNA containing 6-isopentenyladenosine | intracellular | 2.5.1.75, 2.5.1.8 | SOR_0693 | -

Subsystem: Zeatin biosynthesis